One subsystem of Path2Models BMID000000141121, a genome-scale metabolic model of Klebsiella variicola (strain At-22): 20 reactions and 56 genes.
The model assigns no subsystems; reactions are grouped by the KEGG pathway of their KEGG reaction, so a group may be only a fragment of its pathway. Arrows are two-way because the pipeline did not curate directions.

- H(+) + L-glutamine zwitterion + ADP + phosphate ⇌ NH4(+) + ATP + L-glutamate in the intracellular. L-Glutamate:ammonia ligase (ADP-forming) (EC 6.3.1.2), encoded by Kvar_5045 or Kvar_2698 or MetaCyc_GHXG_5154_MONOMER. KEGG R00253.
- H(+) + 2-oxoglutarate + L-glutamine zwitterion + NADPH ⇌ NADP(+) + 2 L-glutamate in the intracellular. L-Glutamate:NADP+ oxidoreductase (transaminating) (EC 1.4.1.13), encoded by Kvar_0474 or Kvar_0475 or Kvar_1674 or Kvar_2867 or Kvar_3104 or Kvar_3162 or Kvar_3421 or Kvar_4111 or Kvar_4117 or Kvar_3678 or MetaCyc_GHXG_480_MONOMER or MetaCyc_GHXG_1279_MONOMER. KEGG R00114.
- H(+) + NADH(2-) + 2-oxoglutarate + L-glutamine zwitterion ⇌ NAD(+) + 2 L-glutamate in the intracellular. L-glutamate:NAD+ oxidoreductase (transaminating) (EC 1.4.1.14), encoded by Kvar_0474 or Kvar_0475 or Kvar_1674 or Kvar_2867 or Kvar_3104 or Kvar_3162 or Kvar_3421 or Kvar_4111 or Kvar_4117 or Kvar_3678 or MetaCyc_GHXG_480_MONOMER or MetaCyc_GHXG_1279_MONOMER. KEGG R00093.
- H2O + NAD(+) + L-glutamate ⇌ H(+) + NADH(2-) + NH4(+) + 2-oxoglutarate in the intracellular. L-glutamate:NAD+ oxidoreductase (deaminating) (EC 1.4.1.2, 1.4.1.3, 1.4.1.4), encoded by Kvar_2867 or Kvar_4117 or Kvar_3104 or Kvar_0474 or Kvar_0475 or Kvar_1674 or Kvar_3162 or Kvar_3421 or Kvar_4111. KEGG R00243.
- H2O + NADP(+) + L-glutamate ⇌ H(+) + NH4(+) + 2-oxoglutarate + NADPH in the intracellular. L-Glutamate:NADP+ oxidoreductase (deaminating) (EC 1.4.1.13, 1.4.1.2, 1.4.1.3, 1.4.1.4), encoded by Kvar_2867 or Kvar_4117 or Kvar_3104 or Kvar_0474 or Kvar_0475 or Kvar_1674 or Kvar_3162 or Kvar_3421 or Kvar_4111 or MetaCyc_GHXG_480_MONOMER or MetaCyc_GHXG_1279_MONOMER or MetaCyc_GHXG_3151_MONOMER. KEGG R00248.
- 2 H(+) + 2 reduced ferredoxin + 2-oxoglutarate + L-glutamine zwitterion ⇌ 2 oxidized ferredoxin + 2 L-glutamate in the intracellular. L-glutamate:ferredoxin oxidoreductase (transaminating) (EC 1.4.7.1), encoded by MetaCyc_GHXG_480_MONOMER or MetaCyc_GHXG_1279_MONOMER or MetaCyc_GHXG_481_MONOMER. KEGG R00021.
- 8 H(+) + 8 reduced ferredoxin + 16 H2O + 16 ATP + dinitrogen ⇌ 2 NH4(+) + 8 oxidized ferredoxin + 16 ADP + 16 phosphate + H2 in the intracellular. reduced ferredoxin:dinitrogen oxidoreductase (ATP-hydrolysing) (EC 1.18.6.1), encoded by Kvar_1592 or Kvar_1601 or Kvar_1602 or Kvar_1603 or Kvar_1589 or Kvar_3664 or MetaCyc_GHXG_1631_MONOMER or MetaCyc_GHXG_1635_MONOMER or MetaCyc_GHXG_1637_MONOMER. KEGG R05185.
- nitrite + 2 oxidized ferredoxin + H2O ⇌ 2 reduced ferredoxin + nitrate in the intracellular. nitrite:ferredoxin oxidoreductase (EC 1.7.7.2), encoded by Kvar_1963 or Kvar_1969 or Kvar_1970 or Kvar_1971 or Kvar_1972 or MetaCyc_GHXG_2012_MONOMER or MetaCyc_GHXG_2013_MONOMER. KEGG R00791.
- 7 H(+) + nitrite + 6 reduced ferredoxin ⇌ NH4(+) + 6 oxidized ferredoxin + 2 H2O in the intracellular. Ammonia:ferredoxin oxidoreductase (EC 1.7.7.1), encoded by Kvar_0348 or Kvar_0349 or Kvar_1962. KEGG R00790.
- 5 H(+) + 3 NADH(2-) + nitrite ⇌ NH4(+) + 2 H2O + 3 NAD(+) in the intracellular. NIRBD-RXN.c (EC 1.6.6.-, 1.7.1.4), encoded by Kvar_0348 or Kvar_0349 or Kvar_1962. KEGG R00787.
- H(+) + NADH(2-) + nitrate ⇌ nitrite + H2O + NAD(+) in the intracellular. nitrite:NAD+ oxidoreductase (EC 1.17.3.2, 1.7.1.1, 1.7.1.2), encoded by Kvar_1963 or Kvar_1969 or Kvar_1970 or Kvar_1971 or Kvar_1972. KEGG R00794.
- nitrite + H2O + an oxidized electron acceptor ⇌ nitrate + AH2 in the intracellular. nitrite:acceptor oxidoreductase (EC 1.7.99.4), encoded by Kvar_1963 or Kvar_1969 or Kvar_1970 or Kvar_1971 or Kvar_1972 or MetaCyc_GHXG_2012_MONOMER or MetaCyc_GHXG_2013_MONOMER or MetaCyc_GHXG_2014_MONOMER or MetaCyc_GHXG_2015_MONOMER or MetaCyc_GHXG_2485_MONOMER or MetaCyc_GHXG_2525_MONOMER or MetaCyc_GHXG_5142_MONOMER. KEGG R00798.
- H(+) + nitrate + NADPH ⇌ nitrite + H2O + NADP(+) in the intracellular. nitrite:NADP+ oxidoreductase (EC 1.7.1.1, 1.7.1.2, 1.7.1.3), encoded by Kvar_1963 or Kvar_1969 or Kvar_1970 or Kvar_1971 or Kvar_1972 or MetaCyc_GHXG_2012_MONOMER or MetaCyc_GHXG_2013_MONOMER. KEGG R00796.
- 5 H(+) + nitrite + 3 NADPH ⇌ NH4(+) + 2 H2O + 3 NADP(+) in the intracellular. Nitrite reductase (NAD(P)H) (EC 1.7.1.4), encoded by Kvar_0348 or Kvar_0349 or Kvar_1962 or MetaCyc_GHXG_350_MONOMER or MetaCyc_GHXG_2005_MONOMER or MetaCyc_GHXG_349_MONOMER. KEGG R00789.
- H2O + ATP + 6 a reduced flavodoxin + dinitrogen ⇌ 2 NH4(+) + 6 an oxidized flavodoxin + ADP + phosphate in the intracellular. Reduced flavodoxin:dinitrogen oxidoreductase (ATP-hydrolysing) (EC 1.19.6.1), encoded by Kvar_1589 or Kvar_3664 or Kvar_1601 or Kvar_1602 or Kvar_1603 or Kvar_1592. KEGG R05186.
- 6 H(+) + nitrite + 6 ferrocytochrome c ⇌ NH4(+) + 2 H2O + 6 ferricytochrome c in the intracellular. ammonia:ferricytochrome-c oxidoreductase (EC 1.7.2.2), encoded by Kvar_0348 or Kvar_0349 or Kvar_1962. KEGG R05712.
- 3 H(+) + carbamoyl phosphate(2-) + 2 ADP + phosphate ⇌ CO(2) + NH4(+) + H2O + 2 ATP in the intracellular. Carbon-dioxide:ammonia ligase (ADP-forming,carbamate-phosphorylating) (EC 6.3.4.16), encoded by MetaCyc_GHXG_4422_MONOMER or MetaCyc_GHXG_4423_MONOMER. KEGG R00149.
- H(+) + bicarbonate ⇌ CO(2) + H2O in the intracellular. carbonate hydro-lyase (carbon-dioxide-forming) (EC 1.6.5.4, 4.2.1.1), encoded by Kvar_2285 or Kvar_4248 or Kvar_4569 or MetaCyc_GHXG_425_MONOMER or MetaCyc_GHXG_2329_MONOMER or MetaCyc_GHXG_4322_MONOMER or MetaCyc_GHXG_4651_MONOMER. KEGG R00132, R10092.
- 2 H2O + a nitrile ⇌ NH4(+) + fatty acid anion in the intracellular. Nitrile aminohydrolase (EC 3.5.5.1, 3.5.5.2, 3.5.5.5, 3.5.5.7), encoded by MetaCyc_GHXG_3772_MONOMER or MetaCyc_GHXG_4220_MONOMER. KEGG R00540.
- H(+) + nitrite + H2O + flavin mononucleotide + acetaldehyde ⇌ FMNH2 + nitroethane + dioxygen in the intracellular. ethylnitronate:oxygen 2-oxidoreductase (nitrite-forming) (EC 1.13.12.16), encoded by Kvar_2678. KEGG R00025.

Subsystem: Nitrogen metabolism